One subsystem of SRR9274826.asm1 (Gibbons-Lab/2021_microbiome_course_data), a genome-scale metabolic model of an organism or community that the file does not name: 34 reactions and 4 genes.
The model file names no subsystems; reactions are grouped by the subsystem or pathway that their identifiers have in BiGG, VMH, KEGG or MetaCyc, so a group may be only a fragment of its pathway.

reaction | equation | compartment | EC | gene rule | PMID
Acetyl-CoA C-acyltransferase (hexanoyl-CoA) (r) | Acetyl-CoA + Hexanoyl-CoA (n-C6:0CoA) <-> 3-Oxooctanoyl-CoA + Coenzyme A | cytosol | 2.3.1.9 | - | -
3-hydroxyacyl-CoA dehydrogenase (3-oxooctanoyl-CoA) | 3-Oxooctanoyl-CoA + H+ + Nicotinamide adenine dinucleotide - reduced <-> (S)-3-Hydroxyoctanoyl-CoA + Nicotinamide adenine dinucleotide | cytosol | 1.1.1.211, 1.1.1.35 | k141_26_91 | -
3-hydroxyacyl-CoA dehydratase (3-hydroxyoctanoyl-CoA) | (S)-3-Hydroxyoctanoyl-CoA <-> H2O + Trans-Oct-2-enoyl-CoA | cytosol | 4.2.1.17, 4.2.1.74 | k141_26_91 | -
Acyl-CoA dehydrogenase (octanoyl-CoA) | Flavin adenine dinucleotide oxidized + Octanoyl-CoA (n-C8:0CoA) <-> Flavin adenine dinucleotide reduced + Trans-Oct-2-enoyl-CoA | cytosol | 1.3.3.6, 1.3.8.7, 1.3.8.8, 1.3.99.-, 1.3.99.3 | - | -
3-hydroxyacyl-CoA dehydrogenase (3-oxooctanoyl-CoA) | (S)-3-Hydroxyoctanoyl-CoA + Nicotinamide adenine dinucleotide -> 3-Oxooctanoyl-CoA + H+ + Nicotinamide adenine dinucleotide - reduced | cytosol | 1.1.1.211, 1.1.1.35 | k141_26_91 | -
Acetyl-CoA C-acyltransferase (octanoyl-CoA) (r) | Acetyl-CoA + Octanoyl-CoA (n-C8:0CoA) <-> 3-Oxodecanoyl-CoA + Coenzyme A | cytosol | 2.3.1.16, 2.3.1.9 | - | -
3-hydroxyacyl-CoA dehydrogenase (3-oxodecanoyl-CoA) | 3-Oxodecanoyl-CoA + H+ + Nicotinamide adenine dinucleotide - reduced <-> (S)-3-Hydroxydecanoyl-CoA + Nicotinamide adenine dinucleotide | cytosol | 1.1.1.211, 1.1.1.35 | k141_26_91 | -
3-hydroxyacyl-CoA dehydratase (3-hydroxydecanoyl-CoA) | (S)-3-Hydroxydecanoyl-CoA <-> Trans-Dec-2-enoyl-CoA + H2O | cytosol | 4.2.1.17, 4.2.1.74 | k141_26_91 | -
3-hydroxyacyl-CoA dehydrogenase (3-oxodecanoyl-CoA) | (S)-3-Hydroxydecanoyl-CoA + Nicotinamide adenine dinucleotide -> 3-Oxodecanoyl-CoA + H+ + Nicotinamide adenine dinucleotide - reduced | cytosol | 1.1.1.211, 1.1.1.35 | k141_26_91 | -
Acetyl-CoA carboxylase | Acetyl-CoA + ATP + Bicarbonate -> ADP + H+ + Malonyl CoA + Phosphate | cytosol | 6.4.1.2 | k141_32_7 or k141_32_8 or (k141_32_7 and k141_32_8) | -
Malonyl-CoA-ACP transacylase | Acyl carrier protein + Malonyl CoA <-> Coenzyme A + Malonyl-[acyl-carrier protein] | cytosol | 2.3.1.-, 2.3.1.0, 2.3.1.39, 2.3.1.85, 2.3.1.86 | k141_32_9 | -
3-cis-2-trans-enoyl-CoA isomerase | Tetradecenoyl-CoA (n-C14:1CoA) <-> Trans-Tetradec-2-enoyl-CoA | cytosol | 5.3.3.8 | k141_26_91 | -
3-hydroxyacyl-CoA dehydratase (3-hydroxytetradecanoyl-CoA) | (S)-3-Hydroxytetradecanoyl-CoA <-> H2O + Trans-Tetradec-2-enoyl-CoA | cytosol | 4.2.1.17, 4.2.1.74 | k141_26_91 | -
3-cis-2-trans-enoyl-CoA isomerase | Hexadecenoyl-CoA (n-C16:1CoA) <-> Trans-Hexadec-2-enoyl-CoA | cytosol | 5.3.3.8 | k141_26_91 | -
3-hydroxyacyl-CoA dehydratase (3-hydroxyhexadecanoyl-CoA) | (S)-3-Hydroxyhexadecanoyl-CoA <-> H2O + Trans-Hexadec-2-enoyl-CoA | cytosol | 4.2.1.17, 4.2.1.74 | k141_26_91 | -
3-cis-2-trans-enoyl-CoA isomerase | Octadecenoyl-CoA (n-C18:1CoA) <-> Trans-Octadec-2-enoyl-CoA | cytosol | 5.3.3.8 | k141_26_91 | -
3-hydroxyacyl-CoA dehydratase (3-hydroxyoctadecanoyl-CoA) | (S)-3-Hydroxyoctadecanoyl-CoA <-> H2O + Trans-Octadec-2-enoyl-CoA | cytosol | 4.2.1.134, 4.2.1.17 | k141_26_91 | -
3-hydroxyacyl-CoA dehydrogenase (3-hydroxyacyl-CoA dehydrogenase (3-oxovaleryl-CoA)) | 3-Ocopentanoyl-CoA + H+ + Nicotinamide adenine dinucleotide - reduced <-> 3-Hydroxypentoyl-CoA + Nicotinamide adenine dinucleotide | cytosol | - | k141_26_91 | -
3-hydroxyacyl-CoA dehydratase (3-hydroxypentanoyl-CoA) | 3-Hydroxypentoyl-CoA <-> H2O + Pent-2-enoyl-CoA | cytosol | - | k141_26_91 | -
3-hydroxyacyl-CoA dehydratase (3-hydroxybutanoyl-CoA) | (S)-3-Hydroxybutanoyl-CoA <-> Crotonoyl-CoA + H2O | cytosol | 4.2.1.150, 4.2.1.17, 4.2.1.55 | k141_26_91 | -
3-hydroxyacyl-CoA dehydratase (3-hydroxyhexanoyl-CoA) | (S)-3-Hydroxyhexanoyl-CoA <-> H2O + Trans-Hex-2-enoyl-CoA | cytosol | 4.2.1.17, 4.2.1.74 | k141_26_91 | -
3-hydroxyacyl-CoA dehydratase (3-hydroxydodecanoyl-CoA) | (S)-3-Hydroxydodecanoyl-CoA <-> Trans-Dodec-2-enoyl-CoA + H2O | cytosol | 4.2.1.17, 4.2.1.74 | k141_26_91 | -
3-hydroxyacyl-CoA dehydrogenase (acetoacetyl-CoA) | Acetoacetyl-CoA + H+ + Nicotinamide adenine dinucleotide - reduced <-> (S)-3-Hydroxybutanoyl-CoA + Nicotinamide adenine dinucleotide | cytosol | 1.1.1.35 | k141_26_91 | -
3-hydroxyacyl-CoA dehydrogenase (acetoacetyl-CoA) | (S)-3-Hydroxybutanoyl-CoA + Nicotinamide adenine dinucleotide -> Acetoacetyl-CoA + H+ + Nicotinamide adenine dinucleotide - reduced | cytosol | 1.1.1.35 | k141_26_91 | -
3-hydroxyacyl-CoA dehydrogenase (3-oxohexanoyl-CoA) | 3-Oxohexanoyl-CoA + H+ + Nicotinamide adenine dinucleotide - reduced <-> (S)-3-Hydroxyhexanoyl-CoA + Nicotinamide adenine dinucleotide | cytosol | 1.1.1.211, 1.1.1.35 | k141_26_91 | -
3-hydroxyacyl-CoA dehydrogenase (3-oxohexanoyl-CoA) | (S)-3-Hydroxyhexanoyl-CoA + Nicotinamide adenine dinucleotide -> 3-Oxohexanoyl-CoA + H+ + Nicotinamide adenine dinucleotide - reduced | cytosol | 1.1.1.211, 1.1.1.35 | k141_26_91 | -
3-hydroxyacyl-CoA dehydrogenase (3-oxododecanoyl-CoA) | 3-Oxododecanoyl-CoA + H+ + Nicotinamide adenine dinucleotide - reduced <-> (S)-3-Hydroxydodecanoyl-CoA + Nicotinamide adenine dinucleotide | cytosol | 1.1.1.211, 1.1.1.35 | k141_26_91 | -
3-hydroxyacyl-CoA dehydrogenase (3-oxododecanoyl-CoA) | (S)-3-Hydroxydodecanoyl-CoA + Nicotinamide adenine dinucleotide -> 3-Oxododecanoyl-CoA + H+ + Nicotinamide adenine dinucleotide - reduced | cytosol | 1.1.1.211, 1.1.1.35 | k141_26_91 | -
3-hydroxyacyl-CoA dehydrogenase (3-oxotetradecanoyl-CoA) | 3-Oxotetradecanoyl-CoA + H+ + Nicotinamide adenine dinucleotide - reduced <-> (S)-3-Hydroxytetradecanoyl-CoA + Nicotinamide adenine dinucleotide | cytosol | 1.1.1.211, 1.1.1.35 | k141_26_91 | -
3-hydroxyacyl-CoA dehydrogenase (3-oxotetradecanoyl-CoA) | (S)-3-Hydroxytetradecanoyl-CoA + Nicotinamide adenine dinucleotide -> 3-Oxotetradecanoyl-CoA + H+ + Nicotinamide adenine dinucleotide - reduced | cytosol | 1.1.1.211, 1.1.1.35 | k141_26_91 | -
3-hydroxyacyl-CoA dehydrogenase (3-oxohexadecanoyl-CoA) | 3-Oxohexadecanoyl-CoA + H+ + Nicotinamide adenine dinucleotide - reduced <-> (S)-3-Hydroxyhexadecanoyl-CoA + Nicotinamide adenine dinucleotide | cytosol | 1.1.1.211, 1.1.1.35 | k141_26_91 | -
3-hydroxyacyl-CoA dehydrogenase (3-oxohexadecanoyl-CoA) | (S)-3-Hydroxyhexadecanoyl-CoA + Nicotinamide adenine dinucleotide -> 3-Oxohexadecanoyl-CoA + H+ + Nicotinamide adenine dinucleotide - reduced | cytosol | 1.1.1.211, 1.1.1.35 | k141_26_91 | -
3-hydroxyacyl-CoA dehydrogenase (3-oxooctadecanoyl-CoA), peroxisomal | 3-Oxooctadecanoyl-CoA + H+ + Nicotinamide adenine dinucleotide - reduced <-> (S)-3-Hydroxyoctadecanoyl-CoA + Nicotinamide adenine dinucleotide | cytosol | 1.1.1.35 | k141_26_91 | -
3-hydroxyacyl-CoA dehydrogenase (3-oxooctadecanoyl-CoA) | (S)-3-Hydroxyoctadecanoyl-CoA + Nicotinamide adenine dinucleotide -> 3-Oxooctadecanoyl-CoA + H+ + Nicotinamide adenine dinucleotide - reduced | cytosol | 1.1.1.35 | k141_26_91 | -

Genes: k141_32_7, k141_32_8, k141_26_91, k141_32_9

Subsystem: Membrane Lipid Metabolism